Glyoxylate and dicarboxylate metabolism in Acinetobacter lwoffii ERR2221242
Subsystem of AGORA2 Acinetobacter lwoffii ERR2221242, a genome-scale metabolic model of Acinetobacter lwoffii ERR2221242, version 2.01. It holds 10 reactions and 11 genes.

1. formamidase (FORAMD), EC 3.5.1.49
   Formamide + H2O → Formate + Ammonium  (cytosol)

2. glu-L[c]:ferredoxin oxidoreductase (transaminating) (GLFRDO), EC 1.4.7.1
   Oxidized ferredoxin + 2 L-glutamate ⇌ 2-Oxoglutarate + Reduced ferredoxin + L-glutamine  (cytosol)
   Genes: ERR2221242.contigs.RAST.CDS.1880

3. Glyoxylate synthase, reversible (GLXS), EC 2.3.3.9
   CoA + H+ + L-malate ⇌ Acetyl-CoA + glyoxylate + H2O  (cytosol)
   Genes: ERR2221242.contigs.RAST.CDS.1847

4. Glyoxylate Oxidase (GLXO1)
   glyoxylate + H2O + NAD+ → 2 H+ + NADH + oxalate(2-)  (cytosol)
   Genes: ERR2221242.contigs.RAST.CDS.186 or ERR2221242.contigs.RAST.CDS.3057 or ERR2221242.contigs.RAST.CDS.1848 or ERR2221242.contigs.RAST.CDS.1849

5. Glycolate dehydrogenase (NAD) (GLYCLTDx), EC 1.1.1.26
   glyoxylate + H+ + NADH → glycolate + NAD+  (cytosol)
   Genes: ERR2221242.contigs.RAST.CDS.1253 and ERR2221242.contigs.RAST.CDS.1253

6. Glycolate Dehydrogenase (NADP) (GLYCLTDy), EC 1.1.1.79
   glyoxylate + H+ + NADPH → glycolate + NADP+  (cytosol)
   Genes: ERR2221242.contigs.RAST.CDS.1253 and ERR2221242.contigs.RAST.CDS.1253

7. hydroxypyruvate isomerase (HPYRI), EC 5.3.1.22
   3-hydroxypyruvate ⇌ 2-Hydroxy-3-oxopropanoate  (cytosol)
   Genes: ERR2221242.contigs.RAST.CDS.1441

8. tartronate semialdehyde reductase irreversible (TRSAR)
   2-Hydroxy-3-oxopropanoate + H+ + NADH → D-glycerate + NAD+  (cytosol)
   Genes: ERR2221242.contigs.RAST.CDS.1442

9. tartronate semialdehyde reductase, NADP (TRSARry), EC 1.1.1.60
   2-Hydroxy-3-oxopropanoate + H+ + NADPH ⇌ D-glycerate + NADP+  (cytosol)
   Genes: ERR2221242.contigs.RAST.CDS.1442

10. Phosphoglycolate Phosphatase (PGLYCP), EC 3.1.3.18
   2-phosphonatoglycolate(3-) + H2O → glycolate + phosphate  (cytosol)
   Genes: ERR2221242.contigs.RAST.CDS.405 or ERR2221242.contigs.RAST.CDS.2808

Genes: ERR2221242.contigs.RAST.CDS.1880, ERR2221242.contigs.RAST.CDS.186, ERR2221242.contigs.RAST.CDS.3057, ERR2221242.contigs.RAST.CDS.1848, ERR2221242.contigs.RAST.CDS.1849, ERR2221242.contigs.RAST.CDS.1847, ERR2221242.contigs.RAST.CDS.1253, ERR2221242.contigs.RAST.CDS.1441, ERR2221242.contigs.RAST.CDS.405, ERR2221242.contigs.RAST.CDS.2808, ERR2221242.contigs.RAST.CDS.1442